One subsystem of C_beijerinckii_791 (DriesClose/Validation-PaRMMoSaHN), a genome-scale metabolic model of an organism or community that the file does not name: 6 reactions and 5 genes.

- H2O + PPi => 2 Phosphate + H+ in the cytosol. diphosphate phosphohydrolase (EC 3.6.1.1), encoded by HFBJIN_21840.
- H2O + Triphosphate => PPi + Phosphate + H+ in the cytosol. Triphosphate phosphohydrolase (EC 3.6.1.1), encoded by HFBJIN_21840.
- PRPP + Adenine => PPi + H+ + AMP in the cytosol. AMP:diphosphate phospho-D-ribosyltransferase (EC 2.4.2.7), encoded by HFBJIN_00600 or HFBJIN_08340 or HFBJIN_21745.
- PRPP + Guanine => PPi + H+ + GMP in the cytosol. GMP:diphosphate 5-phospho-alpha-D-ribosyltransferase (EC 2.4.2.7), encoded by HFBJIN_00600 or HFBJIN_08340 or HFBJIN_12635 or HFBJIN_21745.
- PRPP + 5-Amino-4-imidazolecarboxyamide => PPi + H+ + AICAR in the cytosol. 1-(5'-Phosphoribosyl)-5-amino-4-imidazolecarboxamide:pyrophosphate phosphoribosyltransferase (EC 2.4.2.7), encoded by HFBJIN_08340.
- PPi + H+ + AICAR <=> PRPP + C04051 in the cytosol. adenine phosphoribosyltransferase (EC 2.4.2.7), encoded by HFBJIN_08340.

Subsystem: (aminomethyl)phosphonate degradation